matlab (sysbiolux/ISB705MetabolicNetworkModeling): Valine, leucine, and isoleucine metabolism
Organism: Homo sapiens
45 reactions and 41 genes.

1. 2-Methylpropanoyl Coenzyme A:Enzyme N6- (Dihydrolipoyl)Lysine S- (2-Methylpropanoyl)Transferase Valine, Leucine And Isoleucine Degradation, EC 2.3.1.168
   CoA + S-(2-Methylpropanoyl)-Dihydrolipoamide -> Isobutyryl Coenzyme A + Dihydrolipoamide  (mitochondrion)
   Genes: DBT
   Evidence: PMID 10966480, 1429740, 1943690, 7963542

2. Acyl Coenzyme A Dehydrogenase (Isobutyryl Coenzyme A), Mitochondrial, EC 1.3.99.12
   FAD + Isobutyryl Coenzyme A -> FADH2 + 2-Methylprop-2-Enoyl Coenzyme A  (mitochondrion)
   Genes: ACADM or ACAD8
   Evidence: PMID 11013134

3. 3-Hydroxyacyl Coenzyme A Dehydratase (3-Hydroxyisobutyryl Coenzyme A), Mitochondrial, EC 4.2.1.17
   H2O + 2-Methylprop-2-Enoyl Coenzyme A <-> (S)-3-Hydroxyisobutyryl Coenzyme A  (mitochondrion)
   Genes: ECHS1 or (HADHA and HADHB)
   Evidence: PMID 9073515
   Note: MM. based on assigned short chain enoyl-CoA hydratase activity

4. 3-Hydroxyisobutyryl Coenzyme A Hydrolase, Mitochondrial, EC 3.1.2.4
   H2O + (S)-3-Hydroxyisobutyryl Coenzyme A -> H+ + CoA + 3-Hydroxy-2-Methylpropanoate  (mitochondrion)
   Evidence: PMID 8824301

5. 3-Hydroxyisobutyrate Dehydrogenase, Mitochondrial, EC 1.1.1.31
   NAD+ + 3-Hydroxy-2-Methylpropanoate <-> H+ + NADH + 2-Methyl-3-Oxopropanoate  (mitochondrion)
   Genes: HIBADH
   Evidence: PMID 7527207

6. L-3-Aminoisobutyrate Transaminase, Mitochondrial, EC 2.6.19.4
   2-Methyl-3-Oxopropanoate + L-Glutamate <-> 2-Oxoglutarate + (S)-3-Aminoisobutyric Acid  (mitochondrion)
   Genes: ABAT or ABAT

7. Isoleucine Transaminase, Mitochondrial, EC 2.6.1.42
   2-Oxoglutarate + L-Isoleucine <-> L-Glutamate + 3-Methyl-2-Oxopentanoate  (mitochondrion)
   Genes: BCAT2
   Evidence: PMID 6933702, 9165094

8. 2-Oxoisovalerate Dehydrogenase (Acylating, EC 1.2.1, 1.2.1.25
   NAD+ + CoA + 3-Methyl-2-Oxopentanoate -> NADH + CO2 + 2-Methylbutanoyl Coenzyme A  (mitochondrion)
   Genes: (DBT) and (BCKDHB and BCKDHA) and (DLD) or (DBT) and (DLD) and (BCKDHB and BCKDHA)
   Evidence: PMID 1429740, 2914958

9. Acyl Coenzyme A Dehydrogenase (2-Methylbutanoyl Coenzyme A), Mitochondrial, EC 1.3.99.12
   2-Methylbutanoyl Coenzyme A + FAD -> 2-Methylcrotonoyl Coenzyme A + FADH2  (mitochondrion)
   Genes: ACADSB or ACADM
   Evidence: PMID 11013134

10. 2-Methylprop-2-Enoyl Coenzyme A (2-Methylbut-2-Enoyl Coenzyme A), Mitochondrial, EC 4.2.1.17
   H2O + 2-Methylcrotonoyl Coenzyme A <-> (2S,3S)-3-Hydroxy-2-Methylbutanoyl Coenzyme A  (mitochondrion)
   Genes: ECHS1 or (HADHA and HADHB)
   Evidence: PMID 9073515
   Note: MM. based on assigned short chain enoyl-CoA hydratase activity

11. 3-Hydroxyacyl Coenzyme A Dehydrogenase (2-Methylacetoacetyl Coenzyme A), Mitochondrial, EC 1.1.1.35
   NAD+ + (2S,3S)-3-Hydroxy-2-Methylbutanoyl Coenzyme A <-> H+ + NADH + 2-Methylacetoacetyl Coenzyme A  (mitochondrion)
   Genes: HSD17B10 or EHHADH or HADH
   Evidence: PMID 12872843
   Note: MM. inborn deficiency enzyme causes accumulation of substrate 3-hydroxy-2-methylbutyric acid

12. Acetyl Coenzyme A C-Acetyltransferase, Mitochondrial, EC 2.3.1.9
   CoA + 2-Methylacetoacetyl Coenzyme A <-> Acetyl Coenzyme A + Propanoyl Coenzyme A  (mitochondrion)
   Genes: ACAT1 or HADHB or ACAA2
   Evidence: PMID 676035
   Note: MM. 2-Methyl-3-acetoacetyl-CoA excreted into urine for patients with disease deficiency

13. Acetylation of Isoleucine
   Acetyl Coenzyme A + L-Isoleucine -> H+ + CoA + Acetyl Isoleucine (Chemspider Id: 9964364)  (mitochondrion)
   Evidence: PMID 24816252
   Note: metabolome data: actyl-threonine in blood. Similar activity as EC 2.3.1.1 - amino-acid N-acetyltransferase, localization in mitochondrial. One proton added to product side for mass and charge balance.

14. Acetylation of Leucine
   Acetyl Coenzyme A + L-Leucine -> H+ + CoA + N-Acetylleucine  (mitochondrion)
   Evidence: PMID 24816252
   Note: metabolome data: actyl-threonine in blood. Similar activity as EC 2.3.1.1 - amino-acid N-acetyltransferase, localization in mitochondrial. One proton added to product side for mass and charge balance.

15. Formation of 2-Methyl-3-Hydroxy-Butyrate
   H2O + (2S,3S)-3-Hydroxy-2-Methylbutanoyl Coenzyme A -> H+ + CoA + 2-Methyl-3-Hydroxy-Butyrate  (mitochondrion)
   Evidence: PMID 10755375, 1861461, 8487503
   Note: The formation of the normal urinary metabolite 3-hydroxy-2-methylbutanoic acid (HMBA), excreted in abnormally high amounts in beta-ketothiolase deficiency, is not absolutely clarified. Metabolic pathways involving this metabolite are isoleucine catabolism, as well as presumably beta-oxidation of fatty acids and ketogenesis. The latter two pathways are distinguishable in their enantioselectivity. Enantioselective analysis gives further information on interfering metabolic pathways and the selectivity of the enzyme(s) forming HMBA. Different ratios of the stereoisomers of HMBA in control urine s

16. (S)-2-Methylbutanoyl Coenzyme A:Acceptor 2, 3-Oxidoreductase Valine, Leucine And Isoleucine Degradation, EC 1.3.99.12
   2-Methylbutanoyl Coenzyme A + Ubiquinone-10 -> 2-Methylcrotonoyl Coenzyme A + Ubiquinol-10  (mitochondrion)
   Genes: (ACADM and ACADSB) or (ACADSB and ACADS)
   Evidence: PMID 6401712

17. Leucine Transaminase, Mitochondrial, EC 2.6.1.6
   2-Oxoglutarate + L-Leucine <-> L-Glutamate + 4-Methyl-2-Oxopentanoate  (mitochondrion)
   Genes: BCAT2
   Evidence: PMID 6933702, 9165094

18. 2-Oxoisovalerate Dehydrogenase (Acylating, EC 1.2.1, 1.2.1.25
   NAD+ + CoA + 4-Methyl-2-Oxopentanoate -> NADH + CO2 + Isovaleryl Coenzyme A  (mitochondrion)
   Genes: (DBT) and (BCKDHB and BCKDHA) and (DLD) or (DBT) and (DLD) and (BCKDHB and BCKDHA)
   Evidence: PMID 1429740, 2914958

19. Acyl Coenzyme A Dehydrogenase (Isovaleryl Coenzyme A), Mitochondrial, EC 1.3.99.10
   FAD + Isovaleryl Coenzyme A -> FADH2 + 3-Methylbut-2-Enoyl Coenzyme A  (mitochondrion)
   Genes: IVD
   Evidence: PMID 9214289

20. Methylcrotonoyl Coenzyme A Carboxylase, Mitochondrial, EC 6.4.1.4
   ATP + Bicarbonate + 3-Methylbut-2-Enoyl Coenzyme A -> H+ + ADP + Orthophosphate + Trans-3-Methylglutaconyl Coenzyme A  (mitochondrion)
   Genes: MCCC1 and MCCC2
   Evidence: PMID 11181649, 11406611

21. Methylglutaconyl Coenzyme A Hydratase (Reversible), Mitochondrial, EC 4.2.1.18
   H2O + Trans-3-Methylglutaconyl Coenzyme A <-> Hydroxymethylglutaryl Coenzyme A  (mitochondrion)
   Genes: AUH
   Evidence: PMID 12434311, 3082934

22. Formation of 3-Methyl-Glutaconate
   H2O + Trans-3-Methylglutaconyl Coenzyme A -> H+ + CoA + 3-Methyl-Glutaconate  (mitochondrion)
   Evidence: PMID 7603789
   Note: The branched-chain organic acid, 3-methylglutaconic acid, is an intermediate (as the CoA thioester) in the leucine degradative pathway as well as the mevalonate shunt, a pathway that links isoprenoid metabolism with mitochondrial acetyl-CoA metabolism. Because the majority of patients with abnormal 3-methylglutaconic aciduria or acidemia appear to have normal leucine metabolism, we have speculated that some patients with 3-methylglutaconic aciduria may have defects of polyisoprenoid or sterol biosynthesis leading to overflow of isoprenoid precursors to 3-methylglutaconate via the mevalonate sh

23. 3-Methylbutanoyl Coenzyme A: (Acceptor) 2, 3-Oxidoreductase Valine, Leucine And Isoleucine Degradation, EC 1.3.99.10
   Isovaleryl Coenzyme A + Ubiquinone-10 -> 3-Methylbut-2-Enoyl Coenzyme A + Ubiquinol-10  (mitochondrion)
   Genes: ACADM or IVD
   Evidence: PMID 3597357, 9214289

24. Valine Transaminase, Mitochondiral, EC 2.6.1.42
   2-Oxoglutarate + L-Valine <-> L-Glutamate + 3-Methyl-2-Oxobutanoate  (mitochondrion)
   Genes: BCAT2
   Evidence: PMID 6933702, 9165094

25. 2-Oxoisovalerate Dehydrogenase (Acylating, EC 1.2.1.25
   NAD+ + CoA + 3-Methyl-2-Oxobutanoate -> NADH + CO2 + Isobutyryl Coenzyme A  (mitochondrion)
   Genes: (DBT) and (BCKDHB and BCKDHA) and (DLD) or (DBT) and (DLD) and (BCKDHB and BCKDHA)
   Evidence: PMID 1429740, 2914958

26. 2-Methylpropanoyl Coenzyme A:Oxygen 2, 3-Oxidoreductase Valine, Leucine And Isoleucine Degradation, EC 1.3.99.2
   Isobutyryl Coenzyme A + Ubiquinone-10 -> 2-Methylprop-2-Enoyl Coenzyme A + Ubiquinol-10  (mitochondrion)
   Genes: ACADS
   Evidence: PMID 12855692, 3597357, 6401712, 6874697

27. (S)-3-Hydroxyisobutyryl Coenzyme A Hydro-Lyase Valine, Leucine And Isoleucine Degradation, EC 4.2.1.17
   H2O + 2-Methylprop-2-Enoyl Coenzyme A -> 3-Hydroxyisobutyryl Coenzyme A  (mitochondrion)
   Genes: HADHA and EHHADH and ECHS1
   Evidence: PMID 10671535, 12467702

28. Methylmalonate-Semialdehyde Dehydrogenase, EC 1.2.1.27
   NAD+ + CoA + 2-Methyl-3-Oxopropanoate -> NADH + CO2 + Propanoyl Coenzyme A  (mitochondrion)
   Genes: ALDH6A1
   Evidence: PMID 10947204, 1527093
   Note: TV Also converts propanal to propanoyl-CoA

29. Malonate-Semialdehyde Dehydrogenase (Acetylating), Mitochondrial, EC 1.2.1.18
   NAD+ + CoA + 2-Methyl-3-Oxopropanoate -> H+ + NADH + (R)-Methylmalonyl Coenzyme A  (mitochondrion)
   Evidence: PMID 1527093
   Note: MM. biochemical activity measured in rat, sequence similarity found in human

30. Methylmalonyl Coenzyme A Epimerase/Racemase, EC 5.1.99.1
   (R)-Methylmalonyl Coenzyme A <-> (S)-Methylmalonyl Coenzyme A  (mitochondrion)
   Genes: MCEE
   Evidence: PMID 11481338

31. Methylmalonyl Coenzyme A Decarboxylase, Mitochondrial, EC 4.1.1.9
   H+ + (S)-Methylmalonyl Coenzyme A -> CO2 + Propanoyl Coenzyme A  (mitochondrion)
   Genes: MLYCD
   Evidence: PMID 12123667, 12955715
   Note: JLR mitochondrial isoform - NCD

32. (S)-Methylmalonyl Coenzyme A Hydrolase, EC 3.1.2.17
   H2O + (S)-Methylmalonyl Coenzyme A <-> H+ + CoA + Methylmalonate  (mitochondrion)
   Evidence: PMID 3071714, 6885824

33. (S)-Methylmalonate Semialdehyde:NAD+ Oxidoreductase Valine, Leucine And Isoleucine Degradation, EC 1.2.1.3
   H2O + NAD+ + 2-Methyl-3-Oxopropanoate <-> 2 H+ + NADH + Methylmalonate  (mitochondrion)
   Genes: ALDH3A2 or ALDH2 or ALDH1B1 or ALDH9A1 or ALDH7A1
   Evidence: PMID 10947204, 10989432, 1527093, 16683190, 8120000, 8155713, 8634152, 9787093

34. Methylmalonyl Coenzyme A Mutase, EC 5.4.99.2
   (R)-Methylmalonyl Coenzyme A <-> Succinyl Coenzyme A  (mitochondrion)
   Genes: MMUT
   Evidence: PMID 8990001

35. 3-Oxoacid Coa-Transferase, EC 2.8.3.5
   Acetoacetate + Succinyl Coenzyme A -> Acetoacetyl Coenzyme A + Succinate  (mitochondrion)
   Genes: OXCT1 or OXCT2
   Evidence: PMID 10964512, 11756565

36. Glycine N-Acyltransferase, Phenylacetate, EC 2.3.1.13
   Glycine + Phenylacetyl Coenzyme A -> H+ + CoA + Phenylacetylglycine  (cytosol)
   Evidence: PMID 15764292, 7492634, 21167146
   Note: Acyl glycines are produced through the action of glycine N-acyltransferase (EC 2.3.1.13) which is an enzyme that catalyzes the chemical reaction:. acyl-CoA + glycine < -- > CoA + N-acylglycine. Phenylacetylglycine or PAG is a glycine conjugate of phenylacetic acid. Phenylacetic acid may arise from exposure to styrene (plastic) or through the consumption of fruits and vegetables. Phenylacetic acid is used in some perfumes, possessing a honey-like odour in low concentrations, and is also used in penicillin G production. PAG is a putative biomarker of phospholipidosis. Urinary PAG is elevated in 

37. Isoleucine Transaminase, EC 2.6.1.42
   2-Oxoglutarate + L-Isoleucine <-> L-Glutamate + 3-Methyl-2-Oxopentanoate  (cytosol)
   Genes: BCAT1
   Evidence: PMID 6933702, 9165094

38. Formation of 2-Hydroxy-3-Methyl-Valerate, EC 1.1.1.27
   H+ + NADH + 3-Methyl-2-Oxopentanoate <-> NAD+ + 2-Hydroxy-3-Methyl-Valerate  (cytosol)
   Genes: (LDHB and LDHA) or LDHAL6A or LDHC or LDHA or LDHC or UEVLD or LDHB or LDHAL6B
   Evidence: PMID 1429566
   Note: A common clinical finding in maple syrup urine disease (MSUD) is increased concentrations in plasma and urine of valine, leucine, and isoleucine and their branched chain 2-keto- and 2-hydroxy acid metabolites. This is the result of partial, intermittent, or complete loss of activity of one or more components making up the branched chain 2-ketoacid dehydrogenase (BCKD) complex. Restricted oxidative decarboxylation of 2-ketoisovaleric, 2-ketoisocaproic, and 2-keto-3-methylvaleric acids to isobutyryl-CoA, isovaleryl-CoA, and 2-methylbutyryl-CoA, respectively, causes the accumulation of these 2-ke

39. Leucine Transaminase, EC 2.6.1.6
   2-Oxoglutarate + L-Leucine <-> L-Glutamate + 4-Methyl-2-Oxopentanoate  (cytosol)
   Genes: BCAT1
   Evidence: PMID 6933702, 9165094

40. RE1266, EC 1.13.11
   Oxygen + 4-Methyl-2-Oxopentanoate -> H+ + CO2 + Beta-Hydroxy-Beta-Methylbutyrate  (cytosol)
   Evidence: PMID 11027593

41. Valine Transaminase, EC 2.6.1.42
   2-Oxoglutarate + L-Valine <-> L-Glutamate + 3-Methyl-2-Oxobutanoate  (cytosol)
   Genes: BCAT1
   Evidence: PMID 6933702, 9165094

42. Formation of 2-Hydroxy-Isovalerate, EC 1.1.1.27
   H+ + NADH + 3-Methyl-2-Oxobutanoate <-> NAD+ + 2-Hydroxy-Isovalerate  (cytosol)
   Genes: (LDHB and LDHA) or LDHAL6A or LDHC or LDHA or LDHC or UEVLD or LDHB or LDHAL6B
   Evidence: PMID 1429566
   Note: A common clinical finding in maple syrup urine disease (MSUD) is increased concentrations in plasma and urine of valine, leucine, and isoleucine and their branched chain 2-keto- and 2-hydroxy acid metabolites. This is the result of partial, intermittent, or complete loss of activity of one or more components making up the branched chain 2-ketoacid dehydrogenase (BCKD) complex. Restricted oxidative decarboxylation of 2-ketoisovaleric, 2-ketoisocaproic, and 2-keto-3-methylvaleric acids to isobutyryl-CoA, isovaleryl-CoA, and 2-methylbutyryl-CoA, respectively, causes the accumulation of these 2-ke

43. Formation of 3-Hydroxy-3-Methyl-Glutarate
   H2O + Hydroxymethylglutaryl Coenzyme A -> H+ + CoA + 3-Hydroxy-3-Methyl-Glutarate  (cytosol)
   Evidence: PMID 11755680, 20470824
   Note: 3-Hydroxy-3-methylglutaryl-CoA lyase deficiency is a rare autosomal recessive disorder with the cardinal manifestations of metabolic acidosis without ketonuria, hypoglycemia, and a characteristic pattern of elevated urinary organic acid metabolites, which include 3-hydroxy-3-methylglutaric, 3-methylglutaric, and 3-hydroxyisovaleric acids. Urinary levels of 3-methylcrotonylglycine may be increased. Dicarboxylic aciduria, hepatomegaly, and hyperammonemia may also be observed. Presenting clinical signs include irritability, lethargy, coma, and vomiting (summary by Gibson et al., 1988).

44. Formation of 3-Methyl-Glutarate
   H+ + NADPH + 3-Methyl-Glutaconate -> NADP+ + 3-Methyl-Glutarate  (cytosol)
   Evidence: PMID 20882351, 21050883

45. Formation of 3-Hydroxy-Isovalerate
   H2O + 3-Hydroxyisovaleryl Coenzyme A -> H+ + CoA + 3-Hydroxyisovaleric Acid  (mitochondrion)
   Evidence: PMID 4684367, 7116632
   Note: 3-OH-isovalerate, another major metabolite, is derived through the action of a crtonase on 3-methyl-crotonyl-CoA and the subsequent hydrolysis of the CoA-ester. There is increased excretion of lactate, glutarate, 3-hydroxyisovalerate and 3-methylglutaconate during clinical episodes of propionic acidemia

Genes: ABAT, ACAT1, HADHB, ACAA2, ACADSB, ACADM, IVD, ACAD8, ECHS1, HADHA, HSD17B10, EHHADH, HADH, HIBADH, BCAT2, MCCC1, MCCC2, AUH, MLYCD, MCEE, MMUT, ALDH6A1, OXCT1, OXCT2, DBT, BCKDHB, BCKDHA, DLD, ACADS, ALDH3A2, ALDH2, ALDH1B1, ALDH9A1, ALDH7A1, BCAT1, LDHB, LDHA, LDHAL6A, LDHC, UEVLD, LDHAL6B